Path2Models BMID000000141054: Pentose and glucuronate interconversions
Organism: Sulfolobus islandicus (strain M.16.27)
4 reactions and 5 genes.
The model assigns no subsystems; reactions are grouped by the KEGG pathway of their KEGG reaction, so a group may be only a fragment of its pathway. Arrows are two-way because the pipeline did not curate directions.

1. beta-D-glucuronoside glucuronosohydrolase (MNXR59258_i), EC 3.2.1.31
   acceptor beta-D-glucuronoside + H2O ⇌ D-glucopyranuronate + a primary alcohol  (intracellular)
   Genes: M1627_RS12055 [M1627_2398]

2. UTP:alpha-D-glucose-1-phosphate uridylyltransferase (MNXR37123_i), EC 2.7.7.9
   H(+) + diphosphate(3-) + UDP-D-glucose(2-) ⇌ H(+) + UTP (3-) + alpha-D-glucose 1-phosphate(2-)  (intracellular)
   Genes: M1627_RS03205 [M1627_0651]

3. UDP-glucose:NAD+ 6-oxidoreductase (MNXR24865_i), EC 1.1.1.22
   H2O + UDP-D-glucose(2-) + 2 NAD(+) ⇌ 3 H(+) + 2 NADH(2-) + UDP-alpha-D-glucuronate(3-)  (intracellular)
   Genes: M1627_RS03200 [M1627_0650] or MetaCyc_GH3D_666_MONOMER

4. 2,5-dioxopentanoate:NADP+ 5-oxidoreductase (MNXR5727_i), EC 1.2.1.-, 1.2.1.26, 1.2.1.3
   H2O + NADP(+) + 2,5-dioxopentanoate ⇌ 2 H(+) + 2-oxoglutarate + NADPH  (intracellular)
   Genes: aldhT [M1627_2325]

Genes: M1627_RS12055, M1627_RS03205, M1627_RS03200, MetaCyc_GH3D_666_MONOMER, aldhT